Organism: Homo sapiens
Category: Metabolite Pathway / Metabolic

## Description
A triglyceride (TG, triacylglycerol, TAG, or triacylglyceride) is an ester derived from glycerol and three fatty acids. Triglycerides are the main constituents of body fat in humans and other animals, as well as vegetable fat. They are also present in the blood to enable the bidirectional transference of adipose fat and blood glucose from the liver, and are a major component of human skin oils. (Wikipedia) De novo biosynthesis of triglycerides is also known as the phosphatidic acid pathway, and it is mainly associated with the liver and adipose tissue. All membrane-localized enzymes are coloured dark green in the image. First, dihydroxyacetone phosphate (or glycerone phosphate) from glycolysis is used by the cytosolic enzyme glycerol-3-phosphate dehydrogenase [NAD(+)] to synthesize sn-glycerol 3-phosphate. Second, the mitochondrial outer membrane enzyme glycerol-3-phosphate acyltransferase esterifies an acyl-group to the sn-1 position of sn-glycerol 3-phosphate to form 1-acyl-sn-glycerol 3-phosphate (lysophosphatidic acid or LPA). The next three steps are localized to the endoplasmic reticulum membrane. The enzyme 1-acyl-sn-glycerol-3-phosphate acyltransferase converts LPA into phosphatidic acid (1,2-diacyl-sn-glycerol 3-phosphate) by esterifying an acyl-group to the sn-2 position of the glycerol backbone. Next, magnesium-dependent phosphatidate phosphatase catalyzes the conversion of phosphatidic acid into diacylglycerol. Last, the enzyme diacylglycerol O-acyltransferase synthesizes triacylglycerol from diacylglycerol and a fatty acyl-CoA.

## Reactions and transport
1. NADH + Dihydroxyacetone phosphate + Hydrogen Ion => NAD + Glycerol 3-phosphate; catalyst: Glycerol-3-phosphate dehydrogenase [NAD(+)], cytoplasmic (GPD1)
2. Nervonoyl-CoA + Glycerol 3-phosphate => Coenzyme A + LPA(24:1(15Z)/0:0); catalyst: Glycerol-3-phosphate acyltransferase 1, mitochondrial (GPAM)
3. Oleoyl-CoA + LPA(24:1(15Z)/0:0) => Coenzyme A + PA(24:1(15Z)/18:1(9Z)); catalyst: 1-acyl-sn-glycerol-3-phosphate acyltransferase alpha (AGPAT1)
4. Water + PA(24:1(15Z)/18:1(9Z)) => Phosphate + DG(24:1(15Z)/18:1(9Z)/0:0); catalyst: Phosphatidate phosphatase LPIN1 (LPIN1)
5. Nervonoyl-CoA + DG(24:1(15Z)/18:1(9Z)/0:0) => Coenzyme A + TG(24:1(15Z)/18:1(9Z)/24:1(15Z)); catalyst: Diacylglycerol O-acyltransferase 1 (DGAT1)

## Linked pathways
Glycolysis via Dihydroxyacetone phosphate

## Proteins
Glycerol-3-phosphate acyltransferase 1, mitochondrial (GPAM, Q9HCL2); Glycerol-3-phosphate dehydrogenase [NAD(+)], cytoplasmic (GPD1, P21695); 1-acyl-sn-glycerol-3-phosphate acyltransferase alpha (AGPAT1, Q99943); Diacylglycerol O-acyltransferase 1 (DGAT1, O75907); Phosphatidate phosphatase LPIN1 (LPIN1, Q14693)

## Metabolites
Coenzyme A; DG(24:1(15Z)/18:1(9Z)/0:0); Dihydroxyacetone phosphate; Glycerol 3-phosphate; Hydrogen Ion; LPA(24:1(15Z)/0:0); NAD; NADH; Nervonoyl-CoA; Oleoyl-CoA; PA(24:1(15Z)/18:1(9Z)); Phosphate; TG(24:1(15Z)/18:1(9Z)/24:1(15Z)); Water

## References
PMID 18238778, PMID 21873652, PMID 16214399, PMID 8944226, PMID 24549054, PMID 7772607, PMID 14702039, PMID 17974005

Pathway: De Novo Triacylglycerol Biosynthesis TG(24:1(15Z)/18:1(9Z)/24:1(15Z)) (SMP0023907, PW024782)